Cardiolipin Biosynthesis CL(11:0/15:0/i-15:0/19:0) (SMP0184521)

Organism: Homo sapiens
Category: Metabolite Pathway / Metabolic

Summary
Cardiolipin (CL) is an important component of the inner mitochondrial membrane where it constitutes about 20% of the total lipid composition. It is essential for the optimal function of numerous enzymes that are involved in mitochondrial energy metabolism (Wikipedia). Cardiolipin biosynthesis occurs mainly in the mitochondria, but there also exists an alternative synthesis route for CDP-diacylglycerol that takes place in the endoplasmic reticulum. This second route may supplement this pathway. All membrane-localized enzymes are coloured dark green in the image. First, dihydroxyacetone phosphate (or glycerone phosphate) from glycolysis is used by the cytosolic enzyme glycerol-3-phosphate dehydrogenase [NAD(+)] to synthesize sn-glycerol 3-phosphate. Second, the mitochondrial outer membrane enzyme glycerol-3-phosphate acyltransferase esterifies an acyl-group to the sn-1 position of sn-glycerol 3-phosphate to form 1-acyl-sn-glycerol 3-phosphate (lysophosphatidic acid or LPA). Third, the enzyme 1-acyl-sn-glycerol-3-phosphate acyltransferase converts LPA into phosphatidic acid (PA or 1,2-diacyl-sn-glycerol 3-phosphate) by esterifying an acyl-group to the sn-2 position of the glycerol backbone. PA is then transferred to the inner mitochondrial membrane to continue cardiolipin synthesis. Fourth, magnesium-dependent phosphatidate cytidylyltransferase catalyzes the conversion of PA into CDP-diacylglycerol. Fifth, CDP-diacylglycerol--glycerol-3-phosphate 3-phosphatidyltransferase synthesizes phosphatidylglycerophosphate (PGP). Sixth, phosphatidylglycerophosphatase and protein-tyrosine phosphatase dephosphorylates PGP to form phosphatidylglycerol (PG). Last, cardiolipin synthase catalyzes the synthesis of cardiolipin by transferring a phosphatidyl group from a second CDP-diacylglycerol to PG. It requires a divalent metal cation cofactor.

Reactions among these elements
1. Dihydroxyacetone phosphate + NADH => Glycerol 3-phosphate + NAD; catalysed by Glycerol-3-phosphate dehydrogenase [NAD(+)], cytoplasmic (GPD1)

Proteins
Glycerol-3-phosphate dehydrogenase [NAD(+)], cytoplasmic (GPD1, P21695); 1-Acyl-sn-glycerol-3-phosphate acyltransferase epsilon (AGPAT5, Q9NUQ2); Phosphatidate cytidylyltransferase 2 (CDS2, O95674); CDP-diacylglycerol--glycerol-3-phosphate 3-phosphatidyltransferase, mitochondrial (PGS1, Q32NB8); Phosphatidylglycerophosphatase and protein-tyrosine phosphatase 1 (PTPMT1, Q8WUK0); Cardiolipin synthase (CRLS1, Q9UJA2); Glycerol-3-phosphate acyltransferase

Genes in the diagram
GPAM

Metabolites
Coenzyme A; Cytidine monophosphate; Cytidine triphosphate; Dihydroxyacetone phosphate; Glycerol 3-phosphate; Hydrogen Ion; NAD; NADH; Pentadecanoyl-CoA; PG(16:0/16:0); Phosphate; Pyrophosphate; Undecanoyl-CoA; Water

References
PMID 16678169, PMID 21173190, PMID 22409430, PMID 18238778, PMID 16460752, PMID 24549054, PMID 7772607, PMID 14702039, PMID 17974005